B_longum_NCC2705 (cumbof/muODE): succinate to cytochrome bo oxidase electron transfer
Organism: an organism or community that the file does not name
7 reactions and 2 genes.

1. fumarate reductase (rxn08527_c0), EC 1.3.5.1
   Fumarate + Menaquinol 8 -> Succinate + Menaquinone 8  (cytosol)
   Genes: NC_004307_2_220 or NC_004307_2_630

2. fumarate reductase complex (i.e. FRD, involved in anaerobic respiration, repressed in aerobic respiration) (rxn09272_c0), EC 1.3.5.1
   Succinate + Ubiquinone-8 -> Fumarate + Ubiquinol-8  (cytosol)
   Genes: NC_004307_2_220 or NC_004307_2_630

3. fumarate reductase (rxn08528_c0), EC 1.3.5.1
   Fumarate + 2-Demethylmenaquinol 8 -> Succinate + 2-Demethylmenaquinone 8  (cytosol)
   Genes: NC_004307_2_220 or NC_004307_2_630

4. Succinic dehydrogenase (rxn09417_c0), EC 1.3.5.1
   Succinate + Ubiquinone-6 -> Fumarate + Ubiquinol-6  (cytosol)
   Genes: NC_004307_2_220 or NC_004307_2_630

5. fumarate reductase (rxn10619_c0), EC 1.3.5.1
   Fumarate + Menaquinol6 -> Succinate + Menaquinone6  (cytosol)
   Genes: NC_004307_2_220 or NC_004307_2_630

6. succinate dehydrogenase (menaquinol 7:0 proton) (rxn13706_c0), EC 1.3.5.1
   Fumarate [cytosol] + mql7 [extracellular space] <-> Succinate [cytosol] + Menaquinone 7 [extracellular space]
   Genes: NC_004307_2_220 or NC_004307_2_630

7. succinate dehydrogenase (methylmenaquinol 7: 0proton) (rxn13707_c0), EC 1.3.5.1
   Fumarate [cytosol] + methymenaquinol 7 [extracellular space] -> Succinate [cytosol] + methylmenaquinone 7 [extracellular space]
   Genes: NC_004307_2_220 or NC_004307_2_630

Genes: NC_004307_2_220, NC_004307_2_630